# Flavin Biosynthesis (SMP0461481)

Organism: Bacteroides coprocola
Category: Metabolite Pathway / Metabolic
Propagated by homology from SMP0001985

## Description
The process of flavin biosynthesis starts with GTP being metabolized by interacting with 3 molecules of water through a GTP cyclohydrolase resulting in a release of formic acid, a pyrophosphate, two hydrog ions and 2,5-diamino-6-(5-phospho-D-ribosylamino)pyrimidin-4(3H)-one or 2,5-Diamino-6-hydroxy-4-(5-phosphoribosylamino)pyrimidine. Either of these compounds interacts with a water molecule and a hydrogen ion through a fused diaminohydroxyphosphoribosylaminopyrimidine deaminase / 5-amino-6-(5-phosphoribosylamino)uracil reductase resulting in an ammonium and 5-amino-6-(5-phospho-D-ribosylamino)uracil. This compound then interacts with a hydrogen ion through a NADPH dependent fused diaminohydroxyphosphoribosylaminopyrimidine deaminase / 5-amino-6-(5-phosphoribosylamino)uracil reductase resulting in the release of a NADP and a 5-amino-6-(5-phospho-D-ribitylamino)uracil. This compound then interacts with a water molecule through a 5-amino-6-(5-phospho-D-ribitylamino)uracil phosphatase resulting in a release of a phosphate, and a 5-amino-6-(D-ribitylamino)uracil. D-ribulose 5-phosphate interacts with a3,4-dihydroxy-2-butanone 4-phosphate synthase resulting in the release of formic acid, a hydrogen ion and 1-deoxy-L-glycero-tetrulose 4-phosphate. A 5-amino-6-(D-ribitylamino)uracil and 1-deoxy-L-glycero-tetrulose 4-phosphate interact through a 6,7-dimethyl-8-ribityllumazine synthase resulting in the release of 2 water molecules, a phosphate, a hydrogen ion and a 6,7-dimethyl-8-(1-D-ribityl)lumazine. The latter compound then interacts with a hydrogen ion through a riboflavin synthase resulting in the release of a riboflavin and a 5-amino-6-(d-ribitylamino)uracil. The riboflavin is then phosphorylated through an ATP dependent riboflavin kinase resulting in the release of a ADP, a hydrogen ion and a FLAVIN MONONUCLEOTIDE. The flavin mononucleotide interad with a hydrogen ion and an ATP through the riboflavin kinase resulting in the release of a pyrophosphate and Flavin Adenine dinucleotide. This compound is then exported into the periplasm through a FMN/FAD exporter.